A KEGG organism pathway
Organism: Delftia sp. HK171 (Prokaryotes > Bacteria > Betaproteobacteria > Delftia)
Derived from the reference map by orthology, which does not show that the pathway is active here.

[Reactions]
- L-Glutamate => L-Glutamyl 5-phosphate. ATP + L-Glutamate <=> ADP + L-Glutamyl 5-phosphate (R00239, EC 2.7.2.11). Catalysed by glutamate 5-kinase: BO996_25530.
- L-Glutamyl 5-phosphate => L-Glutamate 5-semialdehyde. L-Glutamate 5-semialdehyde + Orthophosphate + NADP+ <=> L-Glutamyl 5-phosphate + NADPH + H+ (R03313, EC 1.2.1.41). Catalysed by glutamate-5-semialdehyde dehydrogenase: BO996_03285.

Name of this pathway: Carbapenem biosynthesis - Delftia sp. HK171
KEGG pathway dhk00332
Class: Metabolism > Biosynthesis of other secondary metabolites
